# 2-Acyl-sn-glycero-3-phosphoglycerol (N-C16:1) metabolism (SMP0681649)

Organism: Aeromonas salmonicida
Category: Metabolite Pathway / Metabolic
Propagated by homology from SMP0653539

## Summary
The metabolism of 1-Acyl-sn-glycero-3-phosphoethanolamine compounds represents a tightly coordinated sequence of biosynthetic and degradative processes that connect lipid metabolism with central carbon pathways such as glycolysis. The pathway typically begins with the formation of glycerol 3-phosphate, generated through the NADPH-dependent reduction of dihydroxyacetone phosphate (DHAP) by glycerol-3-phosphate dehydrogenase, linking the lipid pathway to glycolytic intermediates. This glycerol 3-phosphate then serves as a foundational scaffold for phospholipid biosynthesis. In the first acylation step, glycerol-3-phosphate acyltransferase transfers an acyl group from a corresponding acyl-CoA (such as lauroyl-, myristoyl-, or palmitoyl-CoA) to the sn-1 position, producing a lysophosphatidic acid (LysoPA) species. A second acyl chain, typically unsaturated, is added at the sn-2 position by 1-acylglycerol-3-phosphate O-acyltransferase, forming a fully acylated phosphatidic acid (PA). This PA is then activated by CDP-diglyceride synthetase using cytidine triphosphate (CTP) to yield CDP-diacylglycerol (CDP-DG), a key intermediate in the biosynthesis of phospholipids. Through the action of phosphatidylserine synthase, L-serine is incorporated to form phosphatidylserine (PS), which is subsequently decarboxylated by phosphatidylserine decarboxylase to produce phosphatidylethanolamine (PE). This PE can then undergo N-acylation of its ethanolamine headgroup, catalyzed by phospholipase A1, which transfers an additional acyl group (often saturated) from an acyl-CoA to form 1-Acyl-sn-glycero-3-phosphoethanolamine (N-acyl-PE). At this point, the N-acyl-PE molecule may function as a membrane-associated signaling or structural lipid. However, it can also be routed back into central metabolism. Glycerophosphoryl diester phosphodiesterase hydrolyzes the compound to yield 1-acyl-sn-glycerol 3-phosphate, ethanolamine, and a proton. The liberated ethanolamine is further catabolized by ethanolamine ammonia-lyase, which converts it into acetaldehyde and ammonia. Acetaldehyde is then oxidized by acetaldehyde dehydrogenase in the presence of NAD⁺ and Coenzyme A to form acetyl-CoA, a core metabolic intermediate that feeds directly into the TCA cycle or glycolysis via the acetyl-CoA.